One subsystem of phaeogem Ectocarpus sp3 FEMALE, a genome-scale metabolic model of Ectocarpus: 3 reactions and 7 genes.

1. 5,6,7,8-Tetrahydrofolate:NADP+ oxidoreductase
   a 7,8-dihydrofolate + NADPH + H+ -> a tetrahydrofolate + NADP+  (cytosol)
   Genes: (Ecto_sp3_F_contig229_6935_1) or (Ecto_sp3_F_contig2933_8674_1)

2. 5,10-Methylenetetrahydrofolate:glycine hydroxymethyltransferase
   L-serine + a tetrahydrofolate <-> glycine + a 5,10-methylenetetrahydrofolate + H2O  (cytosol)
   Genes: (Ecto_sp3_F_contig4235_11182_1) or (Ecto_sp3_F_contig2436_7340_1) or (Ecto_sp3_F_contig1193_1572_1)

3. 5,10-Methylenetetrahydrofolate:dUMP C-methyltransferase
   a 5,10-methylenetetrahydrofolate + dUMP -> dTMP + a 7,8-dihydrofolate  (cytosol)
   Genes: (Ecto_sp3_F_contig2933_8674_1) or (Ecto_sp3_F_contig3481_9850_1) or (Ecto_sp3_F_contig7230_15359_1)

Genes: Ecto_sp3_F_contig229_6935_1, Ecto_sp3_F_contig2933_8674_1, Ecto_sp3_F_contig4235_11182_1, Ecto_sp3_F_contig2436_7340_1, Ecto_sp3_F_contig1193_1572_1, Ecto_sp3_F_contig3481_9850_1, Ecto_sp3_F_contig7230_15359_1

Subsystem: dTMP de novo biosynthesis (mitochondrial)